# D-Amino acid metabolism - Shigella flexneri 2003036
KEGG pathway sfn00470
Organism: Shigella flexneri 2003036 (Prokaryotes > Bacteria > Enterobacteria > Shigella)
The steps and any description are KEGG's general ones. This genome's genes are matched to them by orthology.
Class: Metabolism > Metabolism of other amino acids

[Reactions]
L-Arginine <=> D-Arginine (R00567, EC 5.1.1.10). Catalysed by amino-acid racemase: SFy_4059.
L-Alanine <=> D-Alanine (R00401, EC 5.1.1.1). Catalysed by alanine racemase: SFy_1707, SFy_5965.
L-Glutamine <=> D-Glutamine (R00579, EC 5.1.1.10). Catalysed by amino-acid racemase: SFy_4059.
D-Glutamine => D-Glutamate. D-Glutamine + H2O <=> D-Glutamate + Ammonia (R01579, EC 3.5.1.2). Catalysed by glutaminase: SFy_0545, SFy_2250.
D-Glutamate => UDP-N-acetylmuramoyl-L-alanyl-D-glutamate. ATP + UDP-N-acetylmuramoyl-L-alanine + D-Glutamate <=> ADP + Orthophosphate + UDP-N-acetylmuramoyl-L-alanyl-D-glutamate (R02783, EC 6.3.2.9). Catalysed by UDP-N-acetylmuramoylalanine--D-glutamate ligase: SFy_0109.
N-Acetyl-D-glutamate <=> N-Acetyl-L-glutamate (R13097, EC 5.1.1.25). Catalysed by L-Ala-D/L-Glu epimerase / N-acetyl-D-glutamate racemase: SFy_1913.
L-Glutamate <=> D-Glutamate (R00260, EC 5.1.1.3). Catalysed by glutamate racemase: SFy_3553.
L-Serine <=> D-Serine (R00589, EC 5.1.1.10). Catalysed by amino-acid racemase: SFy_4059.
D-Serine <=> Pyruvate. D-Serine <=> Pyruvate + Ammonia (R00221, EC 4.3.1.18). Catalysed by D-serine dehydratase: SFy_3452.
L-Ornithine <=> D-Ornithine (R00672, EC 5.1.1.10). Catalysed by amino-acid racemase: SFy_4059.
D-Phenylalanine => Phenylpyruvate. D-Phenylalanine + H2O + Quinone <=> Phenylpyruvate + Ammonia + Hydroquinone (R01374, EC 1.4.5.1). Catalysed by D-amino-acid dehydrogenase: SFy_1706.
L-Cysteine <=> D-Cysteine (R00903, EC 5.1.1.10). Catalysed by amino-acid racemase: SFy_4059.
D-Cysteine => Pyruvate. D-Cysteine + H2O <=> Hydrogen sulfide + Ammonia + Pyruvate (R01874, EC 4.4.1.15). Catalysed by D-cysteine desulfhydrase: SFy_2806.
LL-2,6-Diaminoheptanedioate <=> meso-2,6-Diaminoheptanedioate (R02735, EC 5.1.1.7). Catalysed by diaminopimelate epimerase: SFy_5546.
meso-2,6-Diaminoheptanedioate => L-Lysine. meso-2,6-Diaminoheptanedioate <=> L-Lysine + CO2 (R00451, EC 4.1.1.20). Catalysed by diaminopimelate decarboxylase: SFy_4057.
L-Lysine <=> D-Lysine (R00460, EC 5.1.1.10). Catalysed by amino-acid racemase: SFy_4059.
